283166.5 (emmamglass/PATHGENN): Histidine metabolism
Organism: Bartonella henselae str. Houston-1
4 reactions and 3 genes.
The model file names no subsystems; reactions are grouped by the subsystem or pathway that their identifiers have in BiGG, VMH, KEGG or MetaCyc, so a group may be only a fragment of its pathway.
The model names genes by KEGG entries, such as vff:VITFI_CDS0187. These are probably homologs, not this organism's own genes.

reaction | equation | compartment | EC | gene rule | PMID
Phosphoribosyl-Atp Pyrophosphatase | Phosphoribosyl-ATP + H2O -> Phosphoribosyl-AMP + PPi + 2 H+ | cytosol | 3.6.1.31 | vff:VITFI_CDS0187 | -
1-(5-phospho-D-ribosyl)-AMP 1,6-hydrolase | H2O + Phosphoribosyl-AMP <-> phosphoribosylformiminoaicar-phosphate | cytosol | 3.5.4.19 | vff:VITFI_CDS0187 | -
L-Histidine Ammonia-Lyase (Urocanate-Forming) | L-Histidine -> Urocanate + NH3 | cytosol | 4.3.1.3 | bhe:BH06500 | -
Imidazole acetaldehyde:NAD+ oxidoreductase | Imidazole acetaldehyde + H2O + NAD <-> 4-Imidazoleacetate + NADH + 2 H+ | cytosol | 1.2.1.3 | bhe:BH03830 | -